Pantothenate and CoA biosynthesis in Lentilactobacillus rapi DSM 19907 = JCM 15042
Subsystem of Lactobacillus rapi DSM 19907 = JCM 15042 (Tjmoutinho/Lactobacillus), a genome-scale metabolic model of Lentilactobacillus rapi DSM 19907 = JCM 15042. It holds 13 reactions and 9 genes.
The model file names no subsystems; reactions are grouped by the subsystem or pathway that their identifiers have in BiGG, VMH, KEGG or MetaCyc, so a group may be only a fragment of its pathway.

1. ATP:pantothenate 4'-phosphotransferase (rxn12510_c), EC 2.7.1.33
   ATP + PAN <=> ADP + H+ + 4-phosphopantothenate  (cytosol)
   Genes: 1423795_._5_._peg_._2061 or 1423795_._5_._peg_._2061

2. (R)-4'-Phosphopantothenate:L-cysteine ligase (rxn09177_c), EC 6.3.2.5
   CTP + L-Cysteine + 4-phosphopantothenate => PPi + CMP + 2 H+ + (R)-4'-Phosphopantothenoyl-L-cysteine  (cytosol)
   Genes: 1423795_._5_._peg_._305

3. ATP:pantothenate 4'-phosphotransferase (rxn03047_c), EC 2.7.1.33
   ATP + N-Pantothenoylcysteine <=> ADP + H+ + (R)-4'-Phosphopantothenoyl-L-cysteine  (cytosol)
   Genes: 1423795_._5_._peg_._2061

4. N-[(R)-4'-Phosphopantothenoyl]-L-cysteine carboxy-lyase (rxn02341_c), EC 4.1.1.36
   H+ + (R)-4'-Phosphopantothenoyl-L-cysteine => CO2 + Phosphopantetheine  (cytosol)
   Genes: 1423795_._5_._peg_._305 and 1423795_._5_._peg_._305

5. ATP:pantetheine-4'-phosphate adenylyltransferase (rxn02175_c), EC 2.7.7.3
   ATP + Phosphopantetheine <=> PPi + Dephospho-CoA  (cytosol)
   Genes: 1423795_._5_._peg_._1485

6. ATP:dephospho-CoA 3'-phosphotransferase (rxn00100_c), EC 2.7.1.24
   ATP + Dephospho-CoA => ADP + CoA + H+  (cytosol)
   Genes: 1423795_._5_._peg_._240

7. ATP:pantothenate 4'-phosphotransferase (rxn02128_c), EC 2.7.1.33, 2.7.1.34
   ATP + Pantetheine <=> ADP + H+ + Phosphopantetheine  (cytosol)
   Genes: 1423795_._5_._peg_._2061

8. (R)-4'-Phosphopantothenate:L-cysteine ligase (rxn12512_c), EC 6.3.2.5, 6.3.2.51
   ATP + L-Cysteine + 4-phosphopantothenate => PPi + AMP + 2 H+ + (R)-4'-Phosphopantothenoyl-L-cysteine  (cytosol)
   Genes: 1423795_._5_._peg_._305

9. (R)-Pantoate:NADP+ 2-oxidoreductase (rxn01790_c), EC 1.1.1.169
   NADP + Pantoate <=> NADPH + H+ + 2-Dehydropantoate  (cytosol)
   Genes: (1423795_._5_._peg_._1163 or 1423795_._5_._peg_._1277 or 1423795_._5_._peg_._1328) or (1423795_._5_._peg_._1163 or 1423795_._5_._peg_._1277 or 1423795_._5_._peg_._1328)

10. 5,10-Methylenetetrahydrofolate:3-methyl-2-oxobutanoate hydroxymethyltransferase (rxn00912_c), EC 2.1.2.11
   H2O + 3-Methyl-2-oxobutanoate + 5-10-Methylenetetrahydrofolate <=> Tetrahydrofolate + 2-Dehydropantoate  (cytosol)
   Genes: 1423795_._5_._peg_._1766

11. 2,3-Dihydroxy-3-methylbutanoate:NADP+ oxidoreductase (isomerizing) (rxn02186_c), EC 1.1.1.86
   NADPH + H+ + ALCTT => NADP + 2,3-Dihydroxy-isovalerate  (cytosol)

12. 2,3-Dihydroxy-3-methylbutanoate hydro-lyase (rxn00898_c), EC 4.2.1.9
   2,3-Dihydroxy-isovalerate => H2O + 3-Methyl-2-oxobutanoate  (cytosol)
   Genes: 1423795_._5_._peg_._1152

13. CoA:apo-[acyl-carrier-protein] pantetheinephosphotransferase (rxn06023_c), EC 2.7.8.-, 2.7.8.7
   CoA + apo-ACP => Adenosine 3-5-bisphosphate + ACP  (cytosol)